Glycerolipid metabolism in Lentilactobacillus parabuchneri
Subsystem of Lactobacillus parabuchneri strain FAM21835 (Tjmoutinho/Lactobacillus), a genome-scale metabolic model of Lentilactobacillus parabuchneri. It holds 4 reactions and 9 genes.
The model file names no subsystems; reactions are grouped by the subsystem or pathway that their identifiers have in BiGG, VMH, KEGG or MetaCyc, so a group may be only a fragment of its pathway.

1. glycerol:NAD+ 2-oxidoreductase, EC 1.1.1.6
   NAD + Glycerol ⇌ NADH + H+ + Glycerone  (cytosol)
   Genes: 152331_._24_._peg_._1496 or 152331_._24_._peg_._1496

2. ATP:glycerol 3-phosphotransferase, EC 2.7.1.30
   ATP + Glycerol ⇌ ADP + H+ + Glycerol-3-phosphate  (cytosol)
   Genes: 152331_._24_._peg_._2231 or 152331_._24_._peg_._357

3. Glycerol:NAD+ oxidoreductase, EC 1.1.1.-, 1.1.1.1, 1.1.1.21
   NAD + Glycerol ⇌ NADH + H+ + D-Glyceraldehyde  (cytosol)
   Genes: 152331_._24_._peg_._1511 or 152331_._24_._peg_._1897 or 152331_._24_._peg_._2105 or 152331_._24_._peg_._68 or 152331_._24_._peg_._950

4. propane-1,3-diol:NAD+ 1-oxidoreductase, EC 1.1.1.202
   NAD + 1,3-Propanediol ⇌ NADH + H+ + 3-Hydroxypropanal  (cytosol)
   Genes: 152331_._24_._peg_._230 or 152331_._24_._peg_._230

Genes: 152331_._24_._peg_._1496, 152331_._24_._peg_._2231, 152331_._24_._peg_._357, 152331_._24_._peg_._1511, 152331_._24_._peg_._1897, 152331_._24_._peg_._2105, 152331_._24_._peg_._68, 152331_._24_._peg_._950, 152331_._24_._peg_._230